A KEGG organism pathway
Organism: Kluyveromyces marxianus (Eukaryotes > Fungi > Ascomycetes > Saccharomycetes) (part 6 of 8)
Projected from a reference pathway through KEGG orthologs, so not all of it need apply to this organism.

## Further reactions
- Pyruvate <=> Acetyl-CoA. Pyruvate + CoA + NAD+ <=> Acetyl-CoA + CO2 + NADH + H+ (R00209, EC 1.2.1.104). Catalysed by pyruvate dehydrogenase E1 component subunit alpha: PDA1 (KLMA_20172); pyruvate dehydrogenase E1 component subunit beta: PDB1 (KLMA_20278); dihydrolipoyl dehydrogenase: LPD1; pyruvate dehydrogenase E2 component (dihydrolipoyllysine-residue acetyltransferase): LAT1 (KLMA_60529).
- Pyruvate <=> L-Cysteine. L-Cysteine + H2O <=> Hydrogen sulfide + Pyruvate + Ammonia (R00782, EC 4.4.1.1, 4.4.1.13). Catalysed by cystathionine gamma-lyase: CYS3; cysteine-S-conjugate beta-lyase: STR3.
- L-Cystine <=> Thiocysteine. L-Cystine + H2O <=> Pyruvate + Ammonia + Thiocysteine (R02408, EC 4.4.1.1, 4.4.1.13). Catalysed by cystathionine gamma-lyase: CYS3; cysteine-S-conjugate beta-lyase: STR3.
- L-Cysteate <=> 3-Sulfopyruvate. L-Cysteate + 2-Oxoglutarate <=> 3-Sulfopyruvate + L-Glutamate (R02433, EC 2.6.1.1). Catalysed by aspartate aminotransferase, cytoplasmic: AAT2; aspartate aminotransferase, mitochondrial: AAT1.
- Pyruvate <=> Mercaptopyruvate. Mercaptopyruvate + Thioredoxin <=> Hydrogen sulfide + Pyruvate + Thioredoxin disulfide (R03105, EC 2.8.1.2). Catalysed by thiosulfate/3-mercaptopyruvate sulfurtransferase: TUM1 (KLMA_30449).
- 3-Sulfinylpyruvate <=> 3-Sulfino-L-alanine. 3-Sulfino-L-alanine + 2-Oxoglutarate <=> 3-Sulfinylpyruvate + L-Glutamate (R02619, EC 2.6.1.1). Catalysed by aspartate aminotransferase, cytoplasmic: AAT2; aspartate aminotransferase, mitochondrial: AAT1.
- L-Cysteine + [Enzyme]-cysteine <=> [Enzyme]-S-sulfanylcysteine. [Enzyme]-cysteine + L-Cysteine <=> [Enzyme]-S-sulfanylcysteine + L-Alanine (R07460, EC 2.8.1.7). Catalysed by cysteine desulfurase: NFS1 (KLMA_20484).
- 3-Sulfino-L-alanine <=> Hypotaurine. 3-Sulfino-L-alanine <=> Hypotaurine + CO2 (R02466, EC 4.1.1.15). Catalysed by glutamate decarboxylase: GAD1.
- Taurine <=> L-Cysteate. L-Cysteate <=> Taurine + CO2 (R01682, EC 4.1.1.15). Catalysed by glutamate decarboxylase: GAD1.
- Pyruvate <=> (R)-Lactate. Pyruvate + (R)-2-Hydroxyglutarate <=> (R)-Lactate + 2-Oxoglutarate (R11593, EC 1.1.99.40). Catalysed by (R)-2-hydroxyglutarate---pyruvate transhydrogenase: DLD2 (KLMA_60482).
- Mercaptopyruvate <=> L-Cysteine. L-Cysteine + 2-Oxoglutarate <=> Mercaptopyruvate + Glutamate (R00896, EC 2.6.1.1). Catalysed by aspartate aminotransferase, cytoplasmic: AAT2; aspartate aminotransferase, mitochondrial: AAT1.
- Phosphoenolpyruvate <=> Pyruvate. Nucleoside triphosphate + Pyruvate <=> NDP + Phosphoenolpyruvate (R02320, EC 2.7.1.40). Catalysed by pyruvate kinase: PYK1.
- Glyoxylate <=> Glycolate. Glycolate + NAD+ <=> Glyoxylate + NADH + H+ (R00717, EC 1.1.1.26). Catalysed by glyoxylate reductase: GOR1.
- 2-Oxoglutarate <=> Succinyl-CoA. 2-Oxoglutarate + CoA + NAD+ <=> Succinyl-CoA + CO2 + NADH + H+ (R08549, EC 1.2.1.105). Catalysed by 2-oxoglutarate dehydrogenase E1 component: KGD1; dihydrolipoyl dehydrogenase: LPD1; 2-oxoglutarate dehydrogenase E2 component (dihydrolipoamide succinyltransferase): KGD2.
- trans,trans-Farnesyl diphosphate <=> Squalene. 2 trans,trans-Farnesyl diphosphate + NADPH + H+ <=> Squalene + 2 Diphosphate + NADP+ (R06223, EC 2.5.1.21). Catalysed by farnesyl-diphosphate farnesyltransferase: ERG9.
- Lanosterol <=> 4,4-Dimethyl-5alpha-cholesta-8,14,24-trien-3beta-ol. Lanosterol + 6 Reduced ferredoxin + 6 H+ + 3 Oxygen <=> 4,4-Dimethyl-5alpha-cholesta-8,14,24-trien-3beta-ol + Formate + 6 Oxidized ferredoxin + 4 H2O (R12323, EC 1.14.15.36). Catalysed by sterol 14alpha-demethylase: CYP707A7.
- 2-Methylpropanoyl-CoA <=> 2-Methylprop-2-enoyl-CoA. 2-Methylpropanoyl-CoA + Acceptor <=> 2-Methylprop-2-enoyl-CoA + Reduced acceptor (R02661, EC 1.3.8.7). Catalysed by acyl-CoA dehydrogenase: ACAD11.
- (S)-3-Hydroxyisobutyryl-CoA <=> (S)-3-Hydroxyisobutyrate. (S)-3-Hydroxyisobutyryl-CoA + H2O <=> CoA + (S)-3-Hydroxyisobutyrate (R05064, EC 3.1.2.4). Catalysed by 3-hydroxyisobutyryl-CoA hydrolase: EHD3.
- (S)-Methylmalonate semialdehyde <=> Methylmalonate. (S)-Methylmalonate semialdehyde + NAD+ + H2O <=> Methylmalonate + NADH + H+ (R03869, EC 1.2.1.3). Catalysed by aldehyde dehydrogenase (NAD+): ALD6, aldA, ALD2, HFD1, ALD5, ALD4.
- (S)-Methylmalonate semialdehyde <=> L-3-Aminoisobutanoate. L-3-Aminoisobutanoate + 2-Oxoglutarate <=> (S)-Methylmalonate semialdehyde + L-Glutamate (R04188, EC 2.6.1.22). Catalysed by 4-aminobutyrate aminotransferase / (S)-3-amino-2-methylpropionate transaminase: UGA1.
- (9Z,12Z,15Z)-Octadecatrienoic acid <=> Phosphatidylcholine. Phosphatidylcholine + H2O <=> 1-Acyl-sn-glycero-3-phosphocholine + (9Z,12Z,15Z)-Octadecatrienoic acid (R07859, EC 3.1.1.4). Catalysed by TAG lipase / steryl ester hydrolase / phospholipase A2 / LPA acyltransferase: TGL4.
- Phosphatidylcholine <=> Phosphatidate. Phosphatidylcholine + H2O <=> Phosphatidate + Choline (R01310, EC 3.1.4.4). Catalysed by phospholipase D1/2: SPO14 (KLMA_40231).
- Phenylpyruvate <=> Phenylacetaldehyde. Phenylpyruvate <=> Phenylacetaldehyde + CO2 (R01377, EC 4.1.1.-). Catalysed by phenylpyruvate decarboxylase: ARO10 (KLMA_20597).
- 2-Phenylacetamide <=> Phenylacetic acid. 2-Phenylacetamide + H2O <=> Phenylacetic acid + Ammonia (R02540, EC 3.5.1.4). Catalysed by amidase: amdS (KLMA_20827), amdS (KLMA_20834), KLMA_50328, amdS (KLMA_80318).
- 3-Fumarylpyruvate <=> Fumarate + Pyruvate. 3-Fumarylpyruvate + H2O <=> Fumarate + Pyruvate (R01085, EC 3.7.1.5). Catalysed by acylpyruvate hydrolase: FMP41 (KLMA_20753).
- L-Phenylalanine <=> Phenylpyruvate. L-Phenylalanine + Pyruvate <=> Phenylpyruvate + L-Alanine (R00692, EC 2.6.1.58). Catalysed by aromatic amino acid aminotransferase II: ARO9.
- L-Tyrosine <=> 3-(4-Hydroxyphenyl)pyruvate. L-Tyrosine + Pyruvate <=> 3-(4-Hydroxyphenyl)pyruvate + L-Alanine (R09254, EC 2.6.1.58). Catalysed by aromatic amino acid aminotransferase II: ARO9.
- Mandelonitrile <=> Prunasin. Prunasin + H2O <=> Mandelonitrile + D-Glucose (R02558, EC 3.2.1.21). Catalysed by beta-glucosidase: KLMA_30011.
- Prunasin <=> Amygdalin. Prunasin + D-Glucose <=> Amygdalin + H2O (R02985, EC 3.2.1.21). Catalysed by beta-glucosidase: KLMA_30011.
- Quercetin <=> Isoquercitrin. Isoquercitrin + H2O <=> Quercetin + beta-D-Glucose (R13065, EC 3.2.1.21). Catalysed by beta-glucosidase: KLMA_30011.
- D-Ribulose 5-phosphate <=> D-Ribulose. ATP + D-Ribulose <=> ADP + D-Ribulose 5-phosphate (R01526, EC 2.7.1.47). Catalysed by D-ribulokinase: KLMA_40133.
- GMP <=> GDP. GDP + H2O <=> GMP + Orthophosphate (R00328, EC 3.6.1.5). Catalysed by Golgi apyrase: YND1.
- GDP <=> GTP. GTP + H2O <=> GDP + Orthophosphate (R00335, EC 3.6.1.5). Catalysed by Golgi apyrase: YND1.
- Guanosine 3'-diphosphate 5'-triphosphate <=> Guanosine 3',5'-bis(diphosphate). Guanosine 3'-diphosphate 5'-triphosphate + H2O <=> Guanosine 3',5'-bis(diphosphate) + Orthophosphate (R03409, EC 3.6.1.11). Catalysed by exopolyphosphatase: PPX1 (KLMA_40488).
- GDP <=> GTP. GTP + Pyruvate <=> GDP + Phosphoenolpyruvate (R00430, EC 2.7.1.40). Catalysed by pyruvate kinase: PYK1.
- GTP <=> 3',5'-Cyclic GMP. GTP <=> 3',5'-Cyclic GMP + Diphosphate (R00434, EC 4.6.1.1). Catalysed by adenylate cyclase: CYR1 (KLMA_30227).
- 3',5'-Cyclic GMP <=> GMP. 3',5'-Cyclic GMP + H2O <=> GMP (R01234, EC 3.1.4.17). Catalysed by 3',5'-cyclic-nucleotide phosphodiesterase: PDE2 (KLMA_30588), PDE1 (KLMA_60406).
- Guanine <=> GMP. GMP + Diphosphate <=> Guanine + 5-Phospho-alpha-D-ribose 1-diphosphate (R01229, EC 2.4.2.8). Catalysed by hypoxanthine phosphoribosyltransferase: HPT1 (KLMA_10294).
- Xanthine <=> Xanthosine 5'-phosphate. Xanthosine 5'-phosphate + Diphosphate <=> Xanthine + 5-Phospho-alpha-D-ribose 1-diphosphate (R02142, EC 2.4.2.8). Catalysed by hypoxanthine phosphoribosyltransferase: HPT1.
- Xanthosine <=> Xanthine. Xanthosine + Orthophosphate <=> Xanthine + alpha-D-Ribose 1-phosphate (R02297, EC 2.4.2.1). Catalysed by purine-nucleoside phosphorylase: PNP1.
- dGTP <=> dGMP. dGTP + H2O <=> dGMP + Diphosphate (R01855, EC 3.6.1.-). Catalysed by XTP/dITP diphosphohydrolase: HAM1 (KLMA_30042).
- Deoxyguanosine <=> dGMP. dGMP + H2O <=> Deoxyguanosine + Orthophosphate (R01968, EC 3.1.3.89). Catalysed by 5'-deoxynucleotidase: KLMA_20404.
- Deoxyguanosine <=> Guanine. Deoxyguanosine + Orthophosphate <=> Guanine + 2-Deoxy-D-ribose 1-phosphate (R01969, EC 2.4.2.1). Catalysed by purine-nucleoside phosphorylase: PNP1.
- Dihydrofolate <=> Folate. Dihydrofolate + NAD+ <=> Folate + NADH + H+ (R02235, EC 1.5.1.3). Catalysed by dihydrofolate reductase: DFR1.
- Folate <=> Tetrahydrofolate. Tetrahydrofolate + 2 NAD+ <=> Folate + 2 NADH + 2 H+ (R00937, EC 1.5.1.3). Catalysed by dihydrofolate reductase: DFR1.
- 5,10-Methylenetetrahydrofolate <=> 5-Methyltetrahydrofolate. 5-Methyltetrahydrofolate + NADP+ <=> 5,10-Methylenetetrahydrofolate + NADPH + H+ (R01224, EC 1.5.1.53). Catalysed by methylenetetrahydrofolate reductase (NADPH): MET13 (KLMA_20276), MET12 (KLMA_60378).
- Folinic acid <=> 5,10-Methenyltetrahydrofolate. ATP + Folinic acid + H+ <=> ADP + Orthophosphate + 5,10-Methenyltetrahydrofolate (R02301, EC 6.3.3.2). Catalysed by 5-formyltetrahydrofolate cyclo-ligase: FAU1 (KLMA_10513).
- Tetrahydrofolate <=> 10-Formyltetrahydrofolate. L-Methionyl-tRNA + 10-Formyltetrahydrofolate <=> Tetrahydrofolate + N-Formylmethionyl-tRNA (R03940, EC 2.1.2.9). Catalysed by methionyl-tRNA formyltransferase: KLMA_20043.
- Tetrahydrofolate <=> 5,10-Methenyltetrahydrofolate. 5'-Phosphoribosylglycinamide + 5,10-Methenyltetrahydrofolate + H2O <=> 5'-Phosphoribosyl-N-formylglycinamide + Tetrahydrofolate (R04326, EC 2.1.2.2). Catalysed by phosphoribosylglycinamide formyltransferase: ADE8.
- Folate <=> Tetrahydrofolate. Tetrahydrofolate + 2 NADP+ <=> Folate + 2 NADPH + 2 H+ (R00940, EC 1.5.1.3). Catalysed by dihydrofolate reductase: DFR1.
- Dihydrofolate <=> Folate. Dihydrofolate + NADP+ <=> Folate + NADPH + H+ (R02236, EC 1.5.1.3). Catalysed by dihydrofolate reductase: DFR1.
- Thiosulfate <=> Sulfite. Thiosulfate + Cyanide ion <=> Sulfite + Thiocyanate (R01931, EC 2.8.1.1). Catalysed by thiosulfate/3-mercaptopyruvate sulfurtransferase: TUM1.
- Sulfate <=> Adenylyl sulfate. ADP + Sulfate <=> Orthophosphate + Adenylyl sulfate (R00530, EC 2.7.7.5). Catalysed by sulfate adenylyltransferase (ADP) / ATP adenylyltransferase: APA2 (KLMA_10035).
- Adenylyl sulfate <=> P1,P4-Bis(5'-adenosyl)tetraphosphate. Adenylyl sulfate + ATP <=> Sulfate + P1,P4-Bis(5'-adenosyl)tetraphosphate (R01618, EC 2.7.7.53). Catalysed by sulfate adenylyltransferase (ADP) / ATP adenylyltransferase: APA2.
- ADP <=> AMP. ADP + H2O <=> AMP + Orthophosphate (R00122, EC 3.6.1.5). Catalysed by Golgi apyrase: YND1.
- AMP <=> Adenosine. ATP + Adenosine <=> ADP + AMP (R00185, EC 2.7.1.20). Catalysed by adenosine kinase: ADO1 (KLMA_60427).
- Adenosine <=> Adenine. Adenosine + Orthophosphate <=> Adenine + alpha-D-Ribose 1-phosphate (R01561, EC 2.4.2.1). Catalysed by purine-nucleoside phosphorylase: PNP1.
- AMP <=> Adenine. AMP + Diphosphate <=> Adenine + 5-Phospho-alpha-D-ribose 1-diphosphate (R00190, EC 2.4.2.7). Catalysed by adenine phosphoribosyltransferase: APT1 (KLMA_40587).
- P1,P4-Bis(5'-adenosyl)tetraphosphate <=> ADP. ADP + ATP <=> Orthophosphate + P1,P4-Bis(5'-adenosyl)tetraphosphate (R00126, EC 2.7.7.53). Catalysed by sulfate adenylyltransferase (ADP) / ATP adenylyltransferase: APA2.
- ATP <=> 3',5'-Cyclic AMP. ATP <=> 3',5'-Cyclic AMP + Diphosphate (R00089, EC 4.6.1.1). Catalysed by adenylate cyclase: CYR1.
- 3',5'-Cyclic AMP <=> AMP. 3',5'-Cyclic AMP + H2O <=> AMP (R00191, EC 3.1.4.17). Catalysed by 3',5'-cyclic-nucleotide phosphodiesterase: PDE2, PDE1.
- dATP <=> dADP. dATP + Pyruvate <=> dADP + Phosphoenolpyruvate (R01138, EC 2.7.1.40). Catalysed by pyruvate kinase: PYK1.
- dADP <=> dAMP. ATP + dAMP <=> ADP + dADP (R01547, EC 2.7.4.3). Catalysed by adenylate kinase: ADK1; adenylate kinase: FAP7.
- dAMP <=> Deoxyadenosine. dAMP + H2O <=> Deoxyadenosine + Orthophosphate (R02088, EC 3.1.3.89). Catalysed by 5'-deoxynucleotidase: KLMA_20404.
- Deoxyadenosine <=> Adenine. Deoxyadenosine + Orthophosphate <=> Adenine + 2-Deoxy-D-ribose 1-phosphate (R02557, EC 2.4.2.1). Catalysed by purine-nucleoside phosphorylase: PNP1.
- L-Methionine <=> L-Methionine S-oxide. L-Methionine + Thioredoxin disulfide + H2O <=> L-Methionine S-oxide + Thioredoxin (R02025, EC 1.8.4.14). Catalysed by L-methionine (R)-S-oxide reductase: KLMA_40301.
- 1-(5'-Phosphoribosyl)-5-amino-4-imidazolecarboxamide <=> 5-Amino-4-imidazolecarboxyamide. 1-(5'-Phosphoribosyl)-5-amino-4-imidazolecarboxamide + Diphosphate <=> 5-Amino-4-imidazolecarboxyamide + 5-Phospho-alpha-D-ribose 1-diphosphate (R04378, EC 2.4.2.7). Catalysed by adenine phosphoribosyltransferase: APT1.
- Hypoxanthine <=> Adenine. Adenine + H2O <=> Hypoxanthine + Ammonia (R01244, EC 3.5.4.2). Catalysed by adenine deaminase: AAH1 (KLMA_10747).
- Hypoxanthine <=> Deoxyinosine. Deoxyinosine + Orthophosphate <=> Hypoxanthine + 2-Deoxy-D-ribose 1-phosphate (R02748, EC 2.4.2.1). Catalysed by purine-nucleoside phosphorylase: PNP1.
- IMP <=> Hypoxanthine. IMP + Diphosphate <=> Hypoxanthine + 5-Phospho-alpha-D-ribose 1-diphosphate (R01132, EC 2.4.2.8). Catalysed by hypoxanthine phosphoribosyltransferase: HPT1.
- Dimethylallyl diphosphate <=> tRNA containing 6-isopentenyladenosine. Dimethylallyl diphosphate + tRNA adenine <=> Diphosphate + tRNA containing 6-isopentenyladenosine (R01122, EC 2.5.1.75). Catalysed by tRNA dimethylallyltransferase: miaA (KLMA_40426).
- D-Fructose <=> D-Fructose 6-phosphate. ATP + D-Fructose <=> ADP + D-Fructose 6-phosphate (R00760, EC 2.7.1.1). Catalysed by hexokinase: GLK1, RAG5.
- D-Fructose 1-phosphate <=> Glycerone phosphate. D-Fructose 1-phosphate <=> Glycerone phosphate + D-Glyceraldehyde (R02568, EC 4.1.2.13). Catalysed by fructose-bisphosphate aldolase, class II: FBA1.
- alpha-D-Glucose <=> beta-D-Glucose (R01602, EC 5.1.3.3). Catalysed by aldose 1-epimerase: GAL10.
- beta-D-Glucose <=> beta-D-Glucose 6-phosphate. ATP + beta-D-Glucose <=> ADP + beta-D-Glucose 6-phosphate (R01600, EC 2.7.1.1). Catalysed by hexokinase: GLK1, RAG5.
- alpha-D-Glucose <=> Dextrin. Dextrin + H2O <=> D-Glucose + Dextrin (R01791, EC 3.2.1.3). Catalysed by glucoamylase: SGA1 (KLMA_80141).
- CTP <=> CMP. CTP + H2O <=> CMP + Diphosphate (R00515, EC 3.6.1.-). Catalysed by nucleoside triphosphate pyrophosphatase: KLMA_60231.
- Cytidine <=> Uridine. Cytidine + H2O <=> Uridine + Ammonia (R01878, EC 3.5.4.5). Catalysed by cytidine deaminase: CDD1 (KLMA_50565).
- Uridine <=> Uracil. Uridine + H2O <=> Uracil + D-Ribose (R01080, EC 3.2.2.3). Catalysed by uridine nucleosidase: URH1 (KLMA_10297).
- Uracil <=> Cytosine. Cytosine + H2O <=> Uracil + Ammonia (R00974, EC 3.5.4.1). Catalysed by cytosine/creatinine deaminase: FCY1 (KLMA_80334).
- Uracil <=> Pseudouridine 5'-phosphate. Uracil + D-Ribose 5-phosphate <=> Pseudouridine 5'-phosphate + H2O (R01055, EC 4.2.1.70). Catalysed by pseudouridylate synthase / pseudouridine kinase: KLMA_40496.
- CMP <=> Cytidine. ATP + Cytidine <=> ADP + CMP (R00513, EC 2.7.1.48). Catalysed by uridine kinase: DAS2 (KLMA_50229), URK1 (KLMA_60464).
- CMP <=> Cytidine. UTP + Cytidine <=> UDP + CMP (R00516). Catalysed by uridine kinase: DAS2, URK1.
- CMP <=> Cytidine. GTP + Cytidine <=> GDP + CMP (R00517, EC 2.7.1.48). Catalysed by uridine kinase: DAS2, URK1.
- CMP <=> Cytidine. dATP + Cytidine <=> dADP + CMP (R01548). Catalysed by uridine kinase: DAS2, URK1.
- CMP <=> Cytidine. dGTP + Cytidine <=> dGDP + CMP (R02091). Catalysed by uridine kinase: DAS2, URK1.
- CMP <=> Cytidine. dCTP + Cytidine <=> dCDP + CMP (R02371). Catalysed by uridine kinase: DAS2, URK1.
- CMP <=> Cytidine. dUTP + Cytidine <=> dUDP + CMP (R02372). Catalysed by uridine kinase: DAS2, URK1.
- CTP <=> CDP. CTP + H2O <=> CDP + Orthophosphate (R00569, EC 3.6.1.5). Catalysed by Golgi apyrase: YND1.
- CDP <=> CMP. ATP + CMP <=> ADP + CDP (R00512, EC 2.7.4.14). Catalysed by UMP-CMP kinase: KLMA_40365.
- CDP <=> CMP. CDP + H2O <=> CMP + Orthophosphate (R00514, EC 3.6.1.5). Catalysed by Golgi apyrase: YND1.
- UTP <=> UDP. UTP + H2O <=> UDP + Orthophosphate (R00159, EC 3.6.1.5). Catalysed by Golgi apyrase: YND1.
- dUDP <=> dUMP. ATP + dUMP <=> ADP + dUDP (R02098, EC 2.7.4.9). Catalysed by dTMP kinase: CDC8.
- dUMP <=> dCMP. dCMP + H2O <=> dUMP + Ammonia (R01663, EC 3.5.4.12). Catalysed by dCMP deaminase: DCD1 (KLMA_20752).
- D-Proline <=> 1-Pyrroline-2-carboxylate. D-Proline + Oxygen <=> 1-Pyrroline-2-carboxylate + Hydrogen peroxide (R02894, EC 1.4.3.3). Catalysed by D-amino-acid oxidase: DAO1, dao1.
- Cadaverine <=> 5-Aminopentanal. Cadaverine + H2O + Oxygen <=> 5-Aminopentanal + Ammonia + Hydrogen peroxide (R06740, EC 1.4.3.21). Catalysed by primary-amine oxidase: AO-I (KLMA_60327).
- (S)-2,3,4,5-Tetrahydropyridine-2-carboxylate <=> L-Pipecolate. L-Pipecolate + Oxygen <=> (S)-2,3,4,5-Tetrahydropyridine-2-carboxylate + Hydrogen peroxide (R02204, EC 1.5.3.7). Catalysed by sarcosine oxidase / L-pipecolate oxidase: fap2.
- D-Serine <=> Pyruvate. D-Serine <=> Pyruvate + Ammonia (R00221, EC 4.3.1.18). Catalysed by D-serine ammonia-lyase: DSD1 (KLMA_20223).
- L-Serine <=> Dehydroalanine. L-Serine <=> Dehydroalanine + H2O (R00590, EC 4.3.1.17). Catalysed by L-serine/L-threonine ammonia-lyase: CHA1, SDL1.
- L-Serine <=> L-Cysteine. L-Serine + Hydrogen sulfide <=> L-Cysteine + H2O (R00891, EC 4.2.1.22). Catalysed by cystathionine beta-synthase: CYS4.
- L-Serine <=> 5,10-Methylenetetrahydromethanopterin. L-Serine + 5,6,7,8-Tetrahydromethanopterin <=> 5,10-Methylenetetrahydromethanopterin + Glycine + H2O (R09099, EC 2.1.2.1). Catalysed by glycine hydroxymethyltransferase: SHM2, SHM1.
- UDP-N-acetyl-alpha-D-glucosamine <=> Chitin. UDP-N-acetyl-alpha-D-glucosamine + Chitin <=> UDP + Chitin (R02335, EC 2.4.1.16). Catalysed by chitin synthase: CHS3 (KLMA_10656), CHS2 (KLMA_10658), CHS1 (KLMA_40217).
- Chitin <=> N-Acetyl-D-glucosamine. Chitin + H2O <=> N-Acetyl-D-glucosamine + Chitin (R01206, EC 3.2.1.14). Catalysed by chitinase: CTS1 (KLMA_10216), CTS2 (KLMA_20612).
- Chitin <=> Chitosan. Chitin + n H2O <=> Chitosan + n Acetate (R02333, EC 3.5.1.41). Catalysed by chitin deacetylase: CDA2 (KLMA_30318).
- Chitin <=> Chitobiose. Chitin + H2O <=> Chitobiose + Chitin (R02334, EC 3.2.1.14). Catalysed by chitinase: CTS1, CTS2.
- Uroporphyrinogen I <=> Coproporphyrinogen I. Uroporphyrinogen I <=> Coproporphyrinogen I + 4 CO2 (R04972, EC 4.1.1.37). Catalysed by uroporphyrinogen decarboxylase: HEM12.
- Heme <=> Cytochrome c. Cytochrome c <=> Apocytochrome c + Heme (R02480, EC 4.4.1.17). Catalysed by cytochrome c heme-lyase: CYT2 (KLMA_60164), CYC3 (KLMA_80238).
- Heme <=> Heme O. Heme + H2O + trans,trans-Farnesyl diphosphate <=> Heme O + Diphosphate (R07411, EC 2.5.1.141). Catalysed by heme o synthase: COX10 (KLMA_30468).
- Heme O <=> Heme A. Heme O + H2O + 2 Acceptor <=> Heme A + 2 Reduced acceptor (R07412, EC 1.17.99.9). Catalysed by heme a synthase: COX15 (KLMA_20033).
- Hydroxyproline <=> L-1-Pyrroline-3-hydroxy-5-carboxylate. Hydroxyproline + NAD+ <=> L-1-Pyrroline-3-hydroxy-5-carboxylate + NADH + H+ (R03291, EC 1.5.1.2). Catalysed by pyrroline-5-carboxylate reductase: PRO3.
- Hydroxyproline <=> L-1-Pyrroline-3-hydroxy-5-carboxylate. Hydroxyproline + NADP+ <=> L-1-Pyrroline-3-hydroxy-5-carboxylate + NADPH + H+ (R03293, EC 1.5.1.2). Catalysed by pyrroline-5-carboxylate reductase: PRO3.
- alpha-D-Ribose 1-phosphate <=> D-Ribose 5-phosphate (R01057, EC 5.4.2.2). Catalysed by phosphoglucomutase: PGM2, PGM3.
- UMP <=> UTP. UTP + H2O <=> UMP + Diphosphate (R00662, EC 3.6.1.-). Catalysed by nucleoside triphosphate pyrophosphatase: KLMA_60231.
- UMP <=> Uracil. UMP + Diphosphate <=> Uracil + 5-Phospho-alpha-D-ribose 1-diphosphate (R00966, EC 2.4.2.9). Catalysed by uracil phosphoribosyltransferase: FUR1 (KLMA_10735).
- UMP <=> Uridine. UTP + Uridine <=> UDP + UMP (R00967). Catalysed by uridine kinase: DAS2, URK1.
- UMP <=> Uridine. GTP + Uridine <=> GDP + UMP (R00968, EC 2.7.1.48). Catalysed by uridine kinase: DAS2, URK1.
- UMP <=> Uridine. ITP + Uridine <=> IDP + UMP (R00970). Catalysed by uridine kinase: DAS2, URK1.
- UMP <=> Uridine. dGTP + Uridine <=> dGDP + UMP (R01880). Catalysed by uridine kinase: DAS2, URK1.
- UMP <=> Uridine. dTTP + Uridine <=> dTDP + UMP (R02097). Catalysed by uridine kinase: DAS2, URK1.
- UMP <=> Uridine. dCTP + Uridine <=> dCDP + UMP (R02327). Catalysed by uridine kinase: DAS2, URK1.
- UMP <=> Uridine. dUTP + Uridine <=> dUDP + UMP (R02332). Catalysed by uridine kinase: DAS2, URK1.
- Riboflavin <=> FMN. FMN + H2O <=> Riboflavin + Orthophosphate (R00548, EC 3.1.3.2). Catalysed by acid phosphatase: PHO3; low molecular weight phosphotyrosine protein phosphatase: LTP1.
- Thiamin diphosphate <=> Thiamin triphosphate. Thiamin diphosphate + ADP <=> Thiamin triphosphate + AMP (R11319, EC 2.7.4.3). Catalysed by adenylate kinase: ADK1.
- 1-Phosphatidyl-D-myo-inositol <=> Inositol 1-phosphate. 1-Phosphatidyl-D-myo-inositol + H2O <=> Inositol 1-phosphate + 1,2-Diacyl-sn-glycerol (R03332, EC 3.1.4.11). Catalysed by phosphatidylinositol phospholipase C, delta: plc1.
- myo-Inositol + CDP-diacylglycerol <=> 1-Phosphatidyl-D-myo-inositol. CDP-diacylglycerol + myo-Inositol <=> CMP + 1-Phosphatidyl-D-myo-inositol (R01802, EC 2.7.8.11). Catalysed by CDP-diacylglycerol--inositol 3-phosphatidyltransferase: PIS1 (KLMA_50434).
- 1-Phosphatidyl-D-myo-inositol <=> 1-Phosphatidyl-1D-myo-inositol 3-phosphate. ATP + 1-Phosphatidyl-D-myo-inositol <=> ADP + 1-Phosphatidyl-1D-myo-inositol 3-phosphate (R03362, EC 2.7.1.137). Catalysed by phosphatidylinositol 3-kinase: VPS34 (KLMA_50575).
- 1-Phosphatidyl-D-myo-inositol <=> 1-Phosphatidyl-1D-myo-inositol 3-phosphate. 1-Phosphatidyl-1D-myo-inositol 3-phosphate + H2O <=> 1-Phosphatidyl-D-myo-inositol + Orthophosphate (R03363, EC 3.1.3.67). Catalysed by phosphatidylinositol-3,4,5-trisphosphate 3-phosphatase and dual-specificity protein phosphatase PTEN: TEP1 (KLMA_60260).
- 1-Phosphatidyl-D-myo-inositol <=> 1-Phosphatidyl-1D-myo-inositol 4-phosphate. 1-Phosphatidyl-1D-myo-inositol 4-phosphate + H2O <=> 1-Phosphatidyl-D-myo-inositol + Orthophosphate (R11680, EC 3.1.3.-). Catalysed by phosphatidylinositol 4-phosphatase: SAC1 (KLMA_30028).
- 1-Phosphatidyl-1D-myo-inositol 4-phosphate <=> 1-Phosphatidyl-D-myo-inositol 4,5-bisphosphate. 1-Phosphatidyl-D-myo-inositol 4,5-bisphosphate + H2O <=> 1-Phosphatidyl-1D-myo-inositol 4-phosphate + Orthophosphate (R04404, EC 3.1.3.36). Catalysed by synaptojanin: INP51 (KLMA_50389), INP53 (KLMA_60227).
- (GlcN)1 (Ino-P)1 <=> 6-(alpha-D-glucosaminyl)-1D-myo-inositol. G00144 + H2O <=> 6-(alpha-D-glucosaminyl)-1D-myo-inositol + Phosphatidate (R06623, EC 3.1.4.50). Catalysed by glycosylphosphatidylinositol phospholipase D: KLMA_60039.
- (GlcN)1 (Ino(acyl)-P)1 (Man)3 (EtN)1 (P)1 <=> (GlcN)1 (Ino(acyl)-P)1 (Man)4 (EtN)1 (P)1. Dolichyl phosphate D-mannose + G00149 <=> Dolichyl phosphate + G00140 (R07129, EC 2.4.1.-). Catalysed by GPI mannosyltransferase 4: SMP3 (KLMA_10289).
- (GlcN)1 (Ino(acyl)-P)1 (Man)4 (EtN)1 (P)1 <=> (GlcN)1 (Ino(acyl)-P)1 (Man)4 (EtN)2 (P)2. Phosphatidylethanolamine + G00140 <=> 1,2-Diacyl-sn-glycerol + G00141 (R05923, EC 2.7.-.-). Catalysed by GPI ethanolamine phosphate transferase 2/3 subunit F: GPI11; GPI ethanolamine phosphate transferase 3 subunit O: GPI13.
- (GlcN)1 (Ino(acyl)-P)1 (Man)4 (EtN)2 (P)2 <=> (GlcN)1 (Ino(acyl)-P)1 (Man)4 (EtN)3 (P)3. Phosphatidylethanolamine + G00141 <=> 1,2-Diacyl-sn-glycerol + G00151 (R05924, EC 2.7.-.-). Catalysed by GPI ethanolamine phosphate transferase 2/3 subunit F: GPI11; ethanolamine phosphate transferase 2 subunit G: LAS21.
- Menaquinone <=> Menaquinol. Menaquinone + H+ + NADH <=> Menaquinol + NAD+ (R02964, EC 1.6.5.2). Catalysed by NAD(P)H dehydrogenase (quinone): YCP4 (KLMA_20106), PST2 (KLMA_60549).
- 2-Polyprenyl-6-methoxyphenol <=> 2-Polyprenyl-6-methoxy-1,4-benzoquinone. 2-Polyprenyl-6-methoxyphenol + Oxygen <=> 2-Polyprenyl-6-methoxy-1,4-benzoquinone + H2O (R08773, EC 1.14.13.-). Catalysed by 4-hydroxy-3-polyprenylbenzoate 5-hydroxylase / 2-methoxy-6-polyprenylphenol 4-hydroxylase: COQ6.
- 2-Polyprenyl-6-methoxy-1,4-benzoquinone <=> 2-Polyprenyl-3-methyl-6-methoxy-1,4-benzoquinone. 2-Polyprenyl-6-methoxy-1,4-benzoquinone + S-Adenosyl-L-methionine <=> 2-Polyprenyl-3-methyl-6-methoxy-1,4-benzoquinone + S-Adenosyl-L-homocysteine (R08774). Catalysed by 2-methoxy-6-polyprenyl-1,4-benzoquinol methylase: COQ5.
- 2-Polyprenyl-3-methyl-6-methoxy-1,4-benzoquinone <=> 2-Polyprenyl-3-methyl-5-hydroxy-6-methoxy-1,4-benzoquinone. 2-Polyprenyl-3-methyl-6-methoxy-1,4-benzoquinone + Reduced acceptor + Oxygen <=> 2-Polyprenyl-3-methyl-5-hydroxy-6-methoxy-1,4-benzoquinone + Acceptor + H2O (R08775, EC 1.14.13.-). Catalysed by 3-demethoxyubiquinol 3-hydroxylase: COQ7.
- L-Homocysteine <=> L-Methionine. S-Methyl-L-methionine + L-Homocysteine <=> 2 L-Methionine (R11063, EC 2.1.1.10). Catalysed by homocysteine S-methyltransferase: SAM4 (KLMA_80050).
- Sucrose <=> D-Glucose + D-Fructose. Sucrose + H2O <=> D-Fructose + D-Glucose (R00801, EC 3.2.1.26). Catalysed by beta-fructofuranosidase: INU1 (KLMA_10518).
- alpha,alpha-Trehalose <=> D-Glucose. alpha,alpha-Trehalose + H2O <=> 2 D-Glucose (R00010, EC 3.2.1.28). Catalysed by alpha,alpha-trehalase: NTH1 (KLMA_60117), ATH1 (KLMA_70139).
- UDP-glucose <=> alpha,alpha'-Trehalose 6-phosphate. UDP-glucose + alpha-D-Glucose 6-phosphate <=> UDP + alpha,alpha'-Trehalose 6-phosphate (R02737, EC 2.4.1.15). Catalysed by trehalose 6-phosphate synthase: TPS1 (KLMA_80317); trehalose 6-phosphate synthase/phosphatase: TPS2 (KLMA_20023).
- alpha,alpha'-Trehalose 6-phosphate <=> alpha,alpha-Trehalose. alpha,alpha'-Trehalose 6-phosphate + H2O <=> alpha,alpha-Trehalose + Orthophosphate (R02778, EC 3.1.3.12). Catalysed by trehalose 6-phosphate synthase/phosphatase: TPS2.
- Cellobiose <=> D-Glucose. Cellobiose + H2O <=> 2 D-Glucose (R00306, EC 3.2.1.21). Catalysed by beta-glucosidase: KLMA_30011.
- Cellodextrin <=> Cellobiose. Cellodextrin + (n-2) H2O <=> (n-2) D-Glucose + Cellobiose (R02887, EC 3.2.1.21). Catalysed by beta-glucosidase: KLMA_30011.
- UDP-glucose <=> 1,3-beta-D-Glucan. UDP-glucose + 1,3-beta-D-Glucan <=> UDP + 1,3-beta-D-Glucan (R03118, EC 2.4.1.34). Catalysed by 1,3-beta-glucan synthase: FKS3 (KLMA_30497), FKS1 (KLMA_50197), FKS3 (KLMA_80197).
- 1,3-beta-D-Glucan <=> D-Glucose. 1,3-beta-D-Glucan + H2O <=> D-Glucose + 1,3-beta-D-Glucan (R00308, EC 3.2.1.58). Catalysed by glucan 1,3-beta-glucosidase: KLMA_10234, BGL2 (KLMA_80185).
- beta-D-Glucoside <=> D-Glucose. beta-D-Glucoside + H2O <=> D-Glucose + ROH (R03527, EC 3.2.1.21). Catalysed by beta-glucosidase: KLMA_30011.
- D-Glucuronolactone <=> D-Glucarate. D-Glucuronolactone + NAD+ + 2 H2O <=> D-Glucarate + NADH + H+ (R02957, EC 1.2.1.3). Catalysed by aldehyde dehydrogenase (NAD+): ALD6, aldA, ALD2, HFD1, ALD5, ALD4.
- O-Succinyl-L-homoserine <=> 2-Oxobutanoate. O-Succinyl-L-homoserine + H2O <=> 2-Oxobutanoate + Succinate + Ammonia (R00999, EC 2.5.1.48). Catalysed by cystathionine gamma-synthase: STR2.
- O-Succinyl-L-homoserine <=> L-Homocysteine. O-Succinyl-L-homoserine + Hydrogen sulfide <=> L-Homocysteine + Succinate (R01288, EC 2.5.1.48). Catalysed by cystathionine gamma-synthase: STR2.
- Indole-3-acetaldehyde <=> Indole-3-acetate. Indole-3-acetaldehyde + NAD+ + H2O <=> Indole-3-acetate + NADH + H+ (R02678, EC 1.2.1.3). Catalysed by aldehyde dehydrogenase (NAD+): ALD6, aldA, ALD2, HFD1, ALD5, ALD4.
- (Indol-3-yl)acetamide <=> Indole-3-acetate. (Indol-3-yl)acetamide + H2O <=> Indole-3-acetate + Ammonia (R03096, EC 3.5.1.4). Catalysed by amidase: amdS, KLMA_50328.
- L-Kynurenine <=> 4-(2-Aminophenyl)-2,4-dioxobutanoate. L-Kynurenine + 2-Oxoglutarate <=> 4-(2-Aminophenyl)-2,4-dioxobutanoate + L-Glutamate (R01956, EC 2.6.1.7). Catalysed by kynurenine aminotransferase: BNA3 (KLMA_50067).

The pathway described above: Metabolic pathways - Kluyveromyces marxianus
KEGG pathway kmx01100
